One subsystem of AGORA2 Acinetobacter baumannii AB 2008 15 70, a genome-scale metabolic model of Acinetobacter baumannii AB 2008 15 70, version 2.01: 4 reactions and 8 genes.

1. Malonate decarboxylase, EC 4.1.1.89
   Malonate + H+ -> Acetate + CO2  (cytosol)
   Genes: B755_RS0108410 and unknown genes and B755_RS0108390 and B755_RS0108400 and B755_RS0108395 and unknown gene

2. NADPH protein-disulfide oxidoreductase
   NADP+ + Protein dithiol <-> H+ + NADPH + Protein disulfide  (cytosol)
   Genes: B755_RS0120015

3. Tricarballylate oxidase
   Ubiquinone-8 + Tricarballylate -> cis-Aconitate + Ubiquinol-8  (cytosol)
   Genes: B755_RS0106445 and B755_RS0106450

4. Peptide-methionine thioredoxin-disulfide S-oxidoreductase
   H2O + Peptide-L-methionine + Oxidized thioredoxin <-> Peptide-L-methionine (R)-S-oxide + Reduced thioredoxin  (cytosol)
   Genes: B755_RS0120300

Genes: B755_RS0108410, B755_RS0108390, B755_RS0108400, B755_RS0108395, B755_RS0120015, B755_RS0106445, B755_RS0106450, B755_RS0120300

Subsystem: Others